AGORA2 Escherichia coli O157 H str 493 89: Nucleotide salvage pathway
Organism: Escherichia coli O157 H str 493 89
4 reactions and 4 genes.

- Adenine + 5-Phospho-alpha-D-ribose 1-diphosphate -> AMP + Diphosphate in the cytosol. Adenine Phosphoribosyltransferase (EC 2.4.2.7, 2.4.2.8), encoded by KEQ_RS0112195.
- Guanine + 5-Phospho-alpha-D-ribose 1-diphosphate -> GMP + Diphosphate in the cytosol. Guanine Phosphoribosyltransferase (EC 2.4.2.22, 2.4.2.7, 2.4.2.8), encoded by KEQ_RS0104950 or KEQ_RS0110125.
- Hypoxanthine + 5-Phospho-alpha-D-ribose 1-diphosphate -> IMP + Diphosphate in the cytosol. Hypoxanthine Phosphoribosyltransferase (Hypoxanthine) (EC 2.4.2.8), encoded by KEQ_RS0104950.
- 5-Phospho-alpha-D-ribose 1-diphosphate + uracil -> Diphosphate + UMP in the cytosol. uracil phosphoribosyltransferase (EC 2.4.2.9), encoded by unknown gene and KEQ_RS0104325.